AGORA2 Lachnoclostridium sp YL32: Plant polysaccharide degradation
Organism: Lachnoclostridium sp YL32
5 reactions and 10 genes.
Reactions are grouped by the subsystem they have in other AGORA2 strains.

- H2O + Stachyose <-> D-Galactose + Raffinose in the cytoplasm. a-galactosidase (stachyose) (EC 3.2.1.22), encoded by A4V08_RS25170 or A4V08_RS00595 or A4V08_RS03260 or A4V08_RS31665 or A4V08_RS32355 or A4V08_RS16005. MetaNetX MNXR35877.
- H2O + Raffinose -> D-Galactose + Sucrose in the cytoplasm. Raffinose galactohydrolase (EC 3.2.1.22), encoded by A4V08_RS16005 or A4V08_RS32355 or A4V08_RS31665 or A4V08_RS03260 or A4V08_RS00595 or A4V08_RS25170. MetaNetX MNXR32322.
- H2O + Sucrose -> D-Fructose + D-glucose in the cytoplasm. sucrose hydrolyzing enzyme (EC 3.2.1.26), encoded by A4V08_RS12515 or A4V08_RS30150. MetaNetX MNXR93687.
- H2O + Raffinose -> D-Fructose + Melibiose in the cytoplasm. raffinose hydrolyzing enzyme (EC 3.2.1.26), encoded by A4V08_RS26455 or A4V08_RS05075. MetaNetX MNXR84097.
- H2O + Melibiose -> D-Galactose + D-glucose in the cytoplasm. a-galactosidase (melibiose) (EC 3.2.1.22), encoded by A4V08_RS00595 or A4V08_RS25170 or A4V08_RS03260 or A4V08_RS31665 or A4V08_RS32355 or A4V08_RS16005. MetaNetX MNXR93706.